SRR9205537.asm1 (Gibbons-Lab/2021_microbiome_course_data): Amino acids and related molecules
Organism: an organism or community that the file does not name
15 reactions and 12 genes.
The model file names no subsystems; reactions are grouped by the subsystem or pathway that their identifiers have in BiGG, VMH, KEGG or MetaCyc, so a group may be only a fragment of its pathway.

1. Dihydroxy acid dehydratase  2 3 dihydroxy 3 methylpentanoate
   (R)-2,3-Dihydroxy-3-methylpentanoate → R 2 Oxo 3 methylpentanoate + H2O  (cytosol)
   Genes: k141_43_31

2. Isoleucine dehydrogenase, EC 1.4.1.20, 1.4.1.9
   H2O + L-Isoleucine + NAD+ ⇌ R 2 Oxo 3 methylpentanoate + H+ + NADH + Ammonium  (cytosol)

3. Imidazole glycerol 3 phosphate synthase, EC 2.4.2.-, 4.1.3.-
   L-Glutamine + 5-[(5-phospho-1-deoxyribulos-1-ylamino)methylideneamino]-1-(5-phosphoribosyl)imidazole-4-carboxamide → 5-Amino-1-(5-Phospho-D-ribosyl)imidazole-4-carboxamide + D-erythro-1-(Imidazol-4-yl)glycerol 3-phosphate + L-Glutamate + H+  (cytosol)
   Genes: k141_49_34 or (k141_49_32 and k141_49_34)

4. Imidazoleglycerol phosphate dehydratase, EC 4.2.1.19
   D-erythro-1-(Imidazol-4-yl)glycerol 3-phosphate → H2O + 3-(Imidazol-4-yl)-2-oxopropyl phosphate  (cytosol)
   Genes: k141_49_31

5. Histidinol phosphate transaminase, EC 2.6.1.9
   L-Glutamate + 3-(Imidazol-4-yl)-2-oxopropyl phosphate ⇌ 2-Oxoglutarate + L-Histidinol phosphate  (cytosol)
   Genes: k141_49_30

6. Ornithine transaminase, EC 2.6.1.13
   2-Oxoglutarate + L Ornithine → L-Glutamate 5-semialdehyde + L-Glutamate  (cytosol)
   Genes: k141_8_62

7. Imidazolonepropionase, EC 3.5.2.7
   4-Imidazolone-5-propanoate + H2O → N-Formimidoyl-L-glutamate  (cytosol)
   Genes: k141_50_16

8. L methionine R oxide reductase  trdrd
   L methionine R oxide + Reduced thioredoxin → H2O + L-Methionine + Oxidized thioredoxin  (cytosol)

9. L methionine S oxide reductase  H2O2
   Hydrogen peroxide + L-Methionine → H2O + L Methionine S oxide  (cytosol)
   Genes: k141_50_17

10. L methionine S oxide reductase  trdrd, EC 1.8.4.13, 1.8.4.14
   L Methionine S oxide + Reduced thioredoxin → H2O + L-Methionine + Oxidized thioredoxin  (cytosol)
   Genes: k141_50_17

11. Ornithine carbamoyltransferase, EC 2.1.3.3
   Carbamoyl phosphate + L Ornithine ⇌ L-Citrulline + H+ + Phosphate  (cytosol)
   Genes: k141_5_36

12. Phosphoribosyl AMP cyclohydrolase, EC 3.5.4.19
   H2O + 1-(5-Phosphoribosyl)-AMP → 1-(5-Phosphoribosyl)-5-[(5-phosphoribosylamino)methylideneamino]imidazole-4-carboxamide  (cytosol)
   Genes: k141_49_35

13. Sulfinoalanine decarboxylase, EC 4.1.1.15, 4.1.1.29
   L-Cysteate + H+ → CO2 + Taurine  (cytosol)

14. Tryptophanase  L cysteine, EC 4.4.1.1, 4.4.1.28, 4.4.1.8
   L-Cysteine + H2O → Hydrogen sulfide + Ammonium + Pyruvate  (cytosol)
   Genes: k141_32_125

15. 2 keto 4 methylthiobutyrate transamination
   2-keto-4-methylthiobutyrate + L-Aspartate → L-Methionine + Oxaloacetate  (cytosol)
   Genes: k141_50_40